AGORA 1.03 Clostridium tyrobutyricum DSM 2637 = ATCC 25755 = JCM 11008: Nucleotide salvage pathway
Organism: Clostridium tyrobutyricum DSM 2637 = ATCC 25755 = JCM 11008
4 reactions and 4 genes.

- Adenine + 5-Phospho-alpha-D-ribose 1-diphosphate → AMP + Diphosphate in the cytosol. Adenine Phosphoribosyltransferase (EC 2.4.2.7, 2.4.2.8), encoded by g.207086.CDS.2689.
- Guanine + 5-Phospho-alpha-D-ribose 1-diphosphate → GMP + Diphosphate in the cytosol. Guanine Phosphoribosyltransferase (EC 2.4.2.22, 2.4.2.7, 2.4.2.8), encoded by g.207086.CDS.2662.
- Hypoxanthine + 5-Phospho-alpha-D-ribose 1-diphosphate → IMP + Diphosphate in the cytosol. Hypoxanthine Phosphoribosyltransferase (Hypoxanthine) (EC 2.4.2.8), encoded by g.207086.CDS.2662.
- 5-Phospho-alpha-D-ribose 1-diphosphate + uracil → Diphosphate + UMP in the cytosol. uracil phosphoribosyltransferase (EC 2.4.2.9), encoded by g.207086.CDS.494 and (g.207086.CDS.494 or g.207086.CDS.726).

Genes: g.207086.CDS.2689, g.207086.CDS.2662, g.207086.CDS.494, g.207086.CDS.726